Transport in an organism or community that the file does not name
Subsystem of model_Formicicum_BIT2 (pg42876/Formicicum_project), a genome-scale metabolic model of an organism or community that the file does not name. It holds 134 reactions and 62 genes.
The model file names no subsystems; reactions are grouped by the subsystem or pathway that their identifiers have in BiGG, VMH, KEGG or MetaCyc, so a group may be only a fragment of its pathway.

1. atp_c + h2o_c + xylb_e → adp_c + h_c + pi_c + xylb_c
   Xylobiose [extracellular space] + ATP [cytosol] + H2O [cytosol] → H+ [cytosol] + Xylobiose [cytosol] + Phosphate [cytosol] + ADP [cytosol]

2. arsna_c → arsna_e
   Arsenate AsHO4 [cytosol] → Arsenate AsHO4 [extracellular space]
   Genes: EKF86210

3. atp_c + h2o_c + istfrnA_e → adp_c + fe2_c + h_c + pi_c + stfrnA_c
   Iron bound extracellular staphyloferrin A [extracellular space] + ATP [cytosol] + H2O [cytosol] → H+ [cytosol] + Staphyloferrin A [cytosol] + Phosphate [cytosol] + ADP [cytosol] + Fe2+ [cytosol]

4. atp_c + h2o_c + stfrnA_c → adp_c + h_c + pi_c + stfrnA_e
   ATP [cytosol] + Staphyloferrin A [cytosol] + H2O [cytosol] → H+ [cytosol] + Staphyloferrin A [extracellular space] + Phosphate [cytosol] + ADP [cytosol]

5. atp_c + h2o_c + leu__L_e → adp_c + h_c + leu__L_c + pi_c
   ATP [cytosol] + L-Leucine [extracellular space] + H2O [cytosol] → H+ [cytosol] + L-Leucine [cytosol] + Phosphate [cytosol] + ADP [cytosol]
   Genes: EKF85783 or EKF87038 or EKF86576 or EKF85256 or EKF84893 or EKF86726 or EKF86731 or EKF85382 or EKF85716 or EKF86240 or EKF85831 or EKF86444 or EKF87101 or EKF85470

6. atp_c + h2o_c + val__L_e → adp_c + h_c + pi_c + val__L_c
   ATP [cytosol] + L-Valine [extracellular space] + H2O [cytosol] → H+ [cytosol] + L-Valine [cytosol] + Phosphate [cytosol] + ADP [cytosol]
   Genes: EKF85783 or EKF87038 or EKF86576 or EKF85256 or EKF84893 or EKF86726 or EKF86731 or EKF85382 or EKF85716 or EKF86240 or EKF85831 or EKF86444 or EKF87101 or EKF85470

7. atp_c + h2o_c + glyc3p_e → adp_c + glyc3p_c + h_c + pi_c, EC 3.6.3.20
   ATP [cytosol] + Glycerol 3-phosphate [extracellular space] + H2O [cytosol] → H+ [cytosol] + Phosphate [cytosol] + ADP [cytosol] + Glycerol 3-phosphate [cytosol]

8. h_e + ribflv_e → h_c + ribflv_c
   H+ [extracellular space] + Riboflavin [extracellular space] → Riboflavin [cytosol] + H+ [cytosol]

9. atp_c + h2o_c + so4_e → adp_c + h_c + pi_c + so4_c, EC 3.6.3.25
   ATP [cytosol] + Sulfate [extracellular space] + H2O [cytosol] → H+ [cytosol] + Phosphate [cytosol] + ADP [cytosol] + Sulfate [cytosol]
   Genes: (EKF87116 and EKF87119) or EKF84705

10. atp_c + h2o_c + chols_e → adp_c + h_c + pi_c + chols_c
   Choline sulfate [extracellular space] + ATP [cytosol] + H2O [cytosol] → H+ [cytosol] + Choline sulfate [cytosol] + Phosphate [cytosol] + ADP [cytosol]

11. atp_c + h2o_c + btn_e → adp_c + btn_c + h_c + pi_c
   ATP [cytosol] + Biotin [extracellular space] + H2O [cytosol] → H+ [cytosol] + Biotin [cytosol] + Phosphate [cytosol] + ADP [cytosol]

12. atp_c + h2o_c + sula_e → adp_c + h_c + pi_c + sula_c
   Sulfoacetate [extracellular space] + ATP [cytosol] + H2O [cytosol] → H+ [cytosol] + Sulfoacetate [cytosol] + Phosphate [cytosol] + ADP [cytosol]

13. h_c + ppi_c → h_e + ppi_e
   Diphosphate [cytosol] + H+ [cytosol] → H+ [extracellular space] + Diphosphate [extracellular space]
   Genes: EKF86066

14. atp_c + h2o_c + xyl__D_e → adp_c + h_c + pi_c + xyl__D_c
   ATP [cytosol] + H2O [cytosol] + D-Xylose [extracellular space] → D-Xylose [cytosol] + H+ [cytosol] + Phosphate [cytosol] + ADP [cytosol]

15. atp_c + h2o_c + ala__L_e → adp_c + ala__L_c + h_c + pi_c
   L-Alanine [extracellular space] + ATP [cytosol] + H2O [cytosol] → L-Alanine [cytosol] + H+ [cytosol] + Phosphate [cytosol] + ADP [cytosol]
   Genes: EKF85783 or EKF87038 or EKF86576 or EKF85256 or EKF84893 or EKF86726 or EKF86731 or EKF85382 or EKF85716 or EKF86240 or EKF85831 or EKF86444 or EKF87101 or EKF85470

16. atp_c + h2o_c + buts_e → adp_c + h_c + pi_c + buts_c
   ATP [cytosol] + Butanesulfonate [extracellular space] + H2O [cytosol] → H+ [cytosol] + Butanesulfonate [cytosol] + Phosphate [cytosol] + ADP [cytosol]

17. atp_c + h2o_c + xyl3_e → adp_c + h_c + pi_c + xyl3_c
   ATP [cytosol] + H2O [cytosol] + Xylotriose [extracellular space] → H+ [cytosol] + Xylotriose [cytosol] + Phosphate [cytosol] + ADP [cytosol]

18. for_e + h_e → for_c + h_c
   Formate [extracellular space] + H+ [extracellular space] → H+ [cytosol] + Formate [cytosol]
   Genes: EKF87066

19. atp_c + h2o_c + prolb_e → adp_c + h_c + pi_c + prolb_c, EC 3.6.3.32
   Proline betaine [extracellular space] + ATP [cytosol] + H2O [cytosol] → H+ [cytosol] + Proline betaine [cytosol] + Phosphate [cytosol] + ADP [cytosol]

20. lys__L_c + h_e ⇌ h_c + lys__L_e
   H+ [extracellular space] + L-Lysine [cytosol] ⇌ H+ [cytosol] + L-Lysine [extracellular space]
   Genes: EKF86995

21. atp_c + h2o_c + fe2_e → adp_c + fe2_c + h_c + pi_c
   ATP [cytosol] + H2O [cytosol] + Fe2+ [extracellular space] → H+ [cytosol] + Phosphate [cytosol] + ADP [cytosol] + Fe2+ [cytosol]
   Genes: (EKF85635 and EKF84958) or EKF85382 or EKF86240 or EKF85637 or EKF84893 or EKF86444 or EKF84958 or EKF87101 or EKF87102

22. na1_e + succ_e → na1_c + succ_c
   Sodium [extracellular space] + Succinate [extracellular space] → Sodium [cytosol] + Succinate [cytosol]
   Genes: EKF86199 or EKF86197

23. succ_c + pq_y → fum_c + pqh2_y
   Plastoquinone [cytochrome complex] + Succinate [cytosol] → Fumarate [cytosol] + Plastoquinol [cytochrome complex]

24. atp_c + h2o_c + 2aeppn_e → adp_c + h_c + pi_c + 2aeppn_c
   ATP [cytosol] + H2O [cytosol] + 2 Aminoethyl phosphonate [extracellular space] → H+ [cytosol] + 2 Aminoethyl phosphonate [cytosol] + Phosphate [cytosol] + ADP [cytosol]

25. atp_c + h2o_c + gthrd_e → adp_c + gthrd_c + h_c + pi_c
   ATP [cytosol] + Reduced glutathione [extracellular space] + H2O [cytosol] → H+ [cytosol] + Reduced glutathione [cytosol] + Phosphate [cytosol] + ADP [cytosol]
   Genes: EKF85783 or EKF87038 or EKF86576 or EKF84893 or EKF86726 or EKF86731 or EKF85382 or EKF85716 or EKF86240 or EKF85831 or EKF86444 or EKF87101 or EKF85470

26. atp_c + h2o_c + arsenb_e → adp_c + h_c + pi_c + arsenb_c
   ATP [cytosol] + H2O [cytosol] + ARSENOBETAINE C5H11AsO2 [extracellular space] → H+ [cytosol] + ARSENOBETAINE C5H11AsO2 [cytosol] + Phosphate [cytosol] + ADP [cytosol]

27. atp_c + h2o_c + chol_e → adp_c + chol_c + h_c + pi_c
   ATP [cytosol] + H2O [cytosol] + Choline [extracellular space] → H+ [cytosol] + Phosphate [cytosol] + ADP [cytosol] + Choline [cytosol]

28. atp_c + h2o_c + mops_e → adp_c + h_c + pi_c + mops_c
   ATP [cytosol] + MOPS [extracellular space] + H2O [cytosol] → MOPS [cytosol] + H+ [cytosol] + Phosphate [cytosol] + ADP [cytosol]

29. atp_c + h2o_c + sprm_e → adp_c + h_c + pi_c + sprm_c
   ATP [cytosol] + Spermine C10H30N4 [extracellular space] + H2O [cytosol] → H+ [cytosol] + Spermine [cytosol] + Phosphate [cytosol] + ADP [cytosol]

30. atp_c + h2o_c + glucan6_e → adp_c + h_c + pi_c + glucan6_c
   ATP [cytosol] + H2O [cytosol] + Beta-1,3/1,4-glucan (Barley, n=6, Glc beta1->3,4 Glc) [extracellular space] → H+ [cytosol] + Phosphate [cytosol] + Beta-1,3/1,4-glucan (Barley, n=6, Glc beta1->3,4 Glc) [cytosol] + ADP [cytosol]

31. fum_e + h_e → fum_c + h_c
   Fumarate [extracellular space] + H+ [extracellular space] → Fumarate [cytosol] + H+ [cytosol]
   Genes: EKF86199

32. atp_c + h2o_c + cys__L_e → adp_c + cys__L_c + h_c + pi_c, EC 3.6.3.21
   L-Cysteine [extracellular space] + ATP [cytosol] + H2O [cytosol] → L-Cysteine [cytosol] + H+ [cytosol] + Phosphate [cytosol] + ADP [cytosol]
   Genes: EKF85783 or EKF87038 or EKF86576 or EKF85256 or EKF84893 or EKF86726 or EKF86731 or EKF85382 or EKF85716 or EKF86240 or EKF85831 or EKF86444 or EKF87101 or EKF85470

33. atp_c + h2o_c + ferrich_e → adp_c + h_c + pi_c + ferrich_c
   ATP [cytosol] + H2O [cytosol] + Ferrichrome C24H38FeN9O11 [extracellular space] → H+ [cytosol] + Phosphate [cytosol] + Ferrichrome C24H38FeN9O11 [cytosol] + ADP [cytosol]

34. atp_c + h2o_c + glu__L_e → adp_c + glu__L_c + h_c + pi_c, EC 3.6.3.21
   L-Glutamate [extracellular space] + ATP [cytosol] + H2O [cytosol] → H+ [cytosol] + L-Glutamate [cytosol] + Phosphate [cytosol] + ADP [cytosol]
   Genes: EKF85783 or EKF87038 or EKF86576 or EKF85256 or EKF84893 or EKF86726 or EKF86731 or EKF85382 or EKF85716 or EKF86240 or EKF85831 or EKF86444 or EKF87101 or EKF85470

35. atp_c + h2o_c + pro__L_e → adp_c + h_c + pi_c + pro__L_c
   L-Proline [extracellular space] + ATP [cytosol] + H2O [cytosol] → L-Proline [cytosol] + H+ [cytosol] + Phosphate [cytosol] + ADP [cytosol]
   Genes: EKF85783 or EKF87038 or EKF86576 or EKF85256 or EKF84893 or EKF86726 or EKF86731 or EKF85382 or EKF85716 or EKF86240 or EKF85831 or EKF86444 or EKF87101 or EKF85470

36. atp_c + h2o_c + xylan4_e → adp_c + h_c + pi_c + xylan4_c
   Xylan (4 backbone units, 1 glcur side chain) [extracellular space] + ATP [cytosol] + H2O [cytosol] → Xylan (4 backbone units, 1 glcur side chain) [cytosol] + H+ [cytosol] + Phosphate [cytosol] + ADP [cytosol]

37. atp_c + h2o_c + ptrc_e → adp_c + h_c + pi_c + ptrc_c, EC 3.6.3.31
   ATP [cytosol] + H2O [cytosol] + Putrescine [extracellular space] → H+ [cytosol] + Putrescine [cytosol] + Phosphate [cytosol] + ADP [cytosol]
   Genes: EKF87116

38. mg2_c ⇌ mg2_e
   Magnesium [cytosol] ⇌ Magnesium [extracellular space]
   Genes: EKF84740

39. atp_c + h2o_c + mn2_e → adp_c + h_c + mn2_c + pi_c, EC 3.6.3.35
   ATP [cytosol] + H2O [cytosol] + Manganese [extracellular space] → H+ [cytosol] + Phosphate [cytosol] + ADP [cytosol] + Manganese [cytosol]
   Genes: EKF86240 and EKF86445 and EKF86443 and EKF86444 and EKF87101

40. 3.0 h_c + h2o_c + nadph_c + co2_p + pq_p → hco3_c + nadp_c + 3.0 h_p + pqh2_p
   Plastoquinone [periplasm] + 3 H+ [cytosol] + NADPH [cytosol] + CO2 [periplasm] + H2O [cytosol] → NADP+ [cytosol] + Bicarbonate [cytosol] + 3 H+ [periplasm] + Plastoquinol [periplasm]

41. atp_c + h2o_c + glyb_e → adp_c + glyb_c + h_c + pi_c
   ATP [cytosol] + H2O [cytosol] + Glycine betaine [extracellular space] → H+ [cytosol] + Phosphate [cytosol] + Glycine betaine [cytosol] + ADP [cytosol]
   Genes: EKF86988 or EKF86079

42. atp_c + h2o_c + 4ahmmp_e → 4ahmmp_c + adp_c + h_c + pi_c
   ATP [cytosol] + H2O [cytosol] + 4-Amino-5-hydroxymethyl-2-methylpyrimidine [extracellular space] → H+ [cytosol] + 4-Amino-5-hydroxymethyl-2-methylpyrimidine [cytosol] + Phosphate [cytosol] + ADP [cytosol]

43. atp_c + h2o_c + pi_e → adp_c + h_c + 2.0 pi_c, EC 3.6.3.27
   Phosphate [extracellular space] + ATP [cytosol] + H2O [cytosol] → H+ [cytosol] + 2 Phosphate [cytosol] + ADP [cytosol]
   Genes: (EKF85828 and EKF85829 and EKF85839 and EKF85827 and EKF85831 and EKF86444 and EKF85830) or EKF85470 or EKF85830

44. atp_c + h2o_c + arab__L_e → adp_c + arab__L_c + h_c + pi_c, EC 3.6.3.17
   L-Arabinose [extracellular space] + ATP [cytosol] + H2O [cytosol] → L-Arabinose [cytosol] + H+ [cytosol] + Phosphate [cytosol] + ADP [cytosol]

45. atp_c + ca2_c + h2o_c → adp_c + h_c + pi_c + ca2_e, EC 3.6.3.8
   ATP [cytosol] + H2O [cytosol] + Calcium [cytosol] → H+ [cytosol] + Calcium [extracellular space] + Phosphate [cytosol] + ADP [cytosol]
   Genes: EKF85162 or EKF87018 or EKF86051

46. arsni2_c → arsni2_e
   Arsenite AsH3O3 [cytosol] → Arsenite AsH3O3 [extracellular space]
   Genes: EKF86210

47. h_e + no3_e ⇌ h_c + no3_c
   H+ [extracellular space] + Nitrate [extracellular space] ⇌ H+ [cytosol] + Nitrate [cytosol]
   Genes: EKF87066

48. lipidA_c → lipidA_p
   2,3,2'3'-Tetrakis(beta-hydroxymyristoyl)-D-glucosaminyl-1,6-beta-D-glucosamine 1,4'-bisphosphate [cytosol] → 2,3,2'3'-Tetrakis(beta-hydroxymyristoyl)-D-glucosaminyl-1,6-beta-D-glucosamine 1,4'-bisphosphate [periplasm]
   Genes: EKF86351

49. atp_c + h2o_c + his__L_e → adp_c + h_c + his__L_c + pi_c, EC 3.6.3.21
   ATP [cytosol] + H2O [cytosol] + L-Histidine [extracellular space] → H+ [cytosol] + L-Histidine [cytosol] + Phosphate [cytosol] + ADP [cytosol]
   Genes: EKF85783 or EKF87038 or EKF86576 or EKF85256 or EKF84893 or EKF86726 or EKF86731 or EKF85382 or EKF85716 or EKF86240 or EKF85831 or EKF86444 or EKF87101 or EKF85470

50. atp_c + h2o_c + colipaB_c → adp_c + h_c + pi_c + colipaB_p
   Core oligosaccharide lipid A with laurate [cytosol] + ATP [cytosol] + H2O [cytosol] → H+ [cytosol] + Phosphate [cytosol] + ADP [cytosol] + Core oligosaccharide lipid A with laurate [periplasm]
   Genes: EKF86351

51. atp_c + h2o_c + ni2_e → adp_c + h_c + ni2_c + pi_c, EC 3.6.3.24
   Nickel [extracellular space] + ATP [cytosol] + H2O [cytosol] → H+ [cytosol] + Nickel [cytosol] + Phosphate [cytosol] + ADP [cytosol]

52. atp_c + h2o_c + lmn2_e → adp_c + h_c + pi_c + lmn2_c
   Laminaribiose [extracellular space] + ATP [cytosol] + H2O [cytosol] → H+ [cytosol] + Laminaribiose [cytosol] + Phosphate [cytosol] + ADP [cytosol]

53. pdima_c → pdima_e
   Phthiocerol dimycocerosate A (Mtb) [cytosol] → Phthiocerol dimycocerosate A (Mtb) [extracellular space]

54. atp_c + h2o_c + pheme_e → adp_c + h_c + pheme_c + pi_c, EC 3.6.3.41
   Protoheme [extracellular space] + ATP [cytosol] + H2O [cytosol] → H+ [cytosol] + Phosphate [cytosol] + ADP [cytosol] + Protoheme [cytosol]

55. antim_c → antim_e
   Antimonite Sb [cytosol] → Antimonite Sb [extracellular space]
   Genes: EKF86210

56. atp_c + h2o_c + Lcyst_e → adp_c + h_c + pi_c + Lcyst_c
   ATP [cytosol] + H2O [cytosol] + L-Cysteate [extracellular space] → H+ [cytosol] + L-Cysteate [cytosol] + Phosphate [cytosol] + ADP [cytosol]

57. atp_c + h2o_c + ctbt_e → adp_c + ctbt_c + h_c + pi_c
   Crotonobetaine [extracellular space] + ATP [cytosol] + H2O [cytosol] → Crotonobetaine [cytosol] + H+ [cytosol] + Phosphate [cytosol] + ADP [cytosol]
   Genes: EKF86988 or EKF86079

58. atp_c + h2o_c + fe3_e → adp_c + fe3_c + h_c + pi_c, EC 3.6.3.30
   Iron (Fe3+) [extracellular space] + ATP [cytosol] + H2O [cytosol] → H+ [cytosol] + Phosphate [cytosol] + ADP [cytosol] + Iron (Fe3+) [cytosol]
   Genes: EKF86731 and EKF87103 and EKF86240 and EKF85831 and EKF84893 and EKF86444 and EKF87101 and EKF87102 and EKF87110

59. o6aund_c → o6aund_p
   O6 antigen undecaprenyl diphosphate [cytosol] → O6 antigen undecaprenyl diphosphate [periplasm]
   Genes: EKF86368

60. h_p + nh4_p → h_c + nh4_c
   Ammonium [periplasm] + H+ [periplasm] → H+ [cytosol] + Ammonium [cytosol]
   Genes: EKF85447 or EKF85445

61. atp_c + h2o_c + inost_e → adp_c + h_c + inost_c + pi_c
   Myo-Inositol [extracellular space] + ATP [cytosol] + H2O [cytosol] → H+ [cytosol] + Myo-Inositol [cytosol] + Phosphate [cytosol] + ADP [cytosol]

62. atp_c + h2o_c + ectoine_e → adp_c + h_c + pi_c + ectoine_c
   ATP [cytosol] + H2O [cytosol] + Ectoine [extracellular space] → H+ [cytosol] + Phosphate [cytosol] + ADP [cytosol] + Ectoine [cytosol]

63. atp_c + h2o_c + fecrm_e → adp_c + fecrm_c + h_c + pi_c
   Ferrichrome [extracellular space] + ATP [cytosol] + H2O [cytosol] → Ferrichrome [cytosol] + H+ [cytosol] + Phosphate [cytosol] + ADP [cytosol]
   Genes: EKF87102

64. h_e + xan_e → h_c + xan_c
   H+ [extracellular space] + Xanthine [extracellular space] → H+ [cytosol] + Xanthine [cytosol]
   Genes: EKF86174

65. atp_c + h2o_c + pur_c → adp_c + h_c + pi_c + pur_e
   Puromycin [cytosol] + ATP [cytosol] + H2O [cytosol] → H+ [cytosol] + Phosphate [cytosol] + Puromycin [extracellular space] + ADP [cytosol]
   Genes: EKF86744 or EKF85980 or EKF86284 or EKF85730 or EKF85840

66. atp_c + h2o_c + ferxa_e → adp_c + h_c + pi_c + ferxa_c
   ATP [cytosol] + Ferroxamine C25H46FeN6O8 [extracellular space] + H2O [cytosol] → H+ [cytosol] + Ferroxamine C25H46FeN6O8 [cytosol] + Phosphate [cytosol] + ADP [cytosol]

67. fol_e → fol_c
   Folate [extracellular space] → Folate [cytosol]

68. atp_c + h2o_c + ile__L_e → adp_c + h_c + ile__L_c + pi_c
   ATP [cytosol] + H2O [cytosol] + L-Isoleucine [extracellular space] → H+ [cytosol] + L-Isoleucine [cytosol] + Phosphate [cytosol] + ADP [cytosol]
   Genes: EKF85783 or EKF87038 or EKF86576 or EKF85256 or EKF84893 or EKF86726 or EKF86731 or EKF85382 or EKF85716 or EKF86240 or EKF85831 or EKF86444 or EKF87101 or EKF85470

69. atp_c + h2o_c + cellb_e → adp_c + h_c + pi_c + cellb_c
   ATP [cytosol] + H2O [cytosol] + Cellobiose [extracellular space] → H+ [cytosol] + Cellobiose [cytosol] + Phosphate [cytosol] + ADP [cytosol]

70. 3.0 h_c + h2o_c + nadph_c + co2_p + pq_u → hco3_c + nadp_c + 3.0 h_u + pqh2_u
   3 H+ [cytosol] + NADPH [cytosol] + CO2 [periplasm] + H2O [cytosol] + Plastoquinone [thylakoid] → NADP+ [cytosol] + Plastoquinol [thylakoid] + 3 H+ [thylakoid] + Bicarbonate [cytosol]

71. fum_e + na1_e → fum_c + na1_c
   Fumarate [extracellular space] + Sodium [extracellular space] → Fumarate [cytosol] + Sodium [cytosol]
   Genes: EKF86199 or EKF86197

72. na1_c + 2.0 h_e → 2.0 h_c + na1_e
   2 H+ [extracellular space] + Sodium [cytosol] → 2 H+ [cytosol] + Sodium [extracellular space]

73. atp_c + h2o_c + lipaB_c → adp_c + h_c + pi_c + lipaB_p
   ATP [cytosol] + H2O [cytosol] + KDO 2 lipid A with laurate [cytosol] → H+ [cytosol] + KDO 2 lipid A with laurate [periplasm] + Phosphate [cytosol] + ADP [cytosol]
   Genes: EKF86351

74. atp_c + h2o_c + ppi_e → adp_c + h_c + pi_c + ppi_c
   ATP [cytosol] + Diphosphate [extracellular space] + H2O [cytosol] → Diphosphate [cytosol] + H+ [cytosol] + Phosphate [cytosol] + ADP [cytosol]

75. atp_c + h2o_c + taur_e → adp_c + h_c + pi_c + taur_c, EC 3.6.3.36
   ATP [cytosol] + Taurine [extracellular space] + H2O [cytosol] → H+ [cytosol] + Taurine [cytosol] + Phosphate [cytosol] + ADP [cytosol]
   Genes: EKF87039 or EKF85716 or EKF87038

76. atp_c + h2o_c + asp__L_e → adp_c + asp__L_c + h_c + pi_c, EC 3.6.3.21
   ATP [cytosol] + L-Aspartate [extracellular space] + H2O [cytosol] → H+ [cytosol] + L-Aspartate [cytosol] + Phosphate [cytosol] + ADP [cytosol]
   Genes: EKF85783 or EKF87038 or EKF86576 or EKF85256 or EKF84893 or EKF86726 or EKF86731 or EKF85382 or EKF85716 or EKF86240 or EKF85831 or EKF86444 or EKF87101 or EKF85470

77. dha_e ⇌ dha_c
   Dihydroxyacetone [extracellular space] ⇌ Dihydroxyacetone [cytosol]
   Genes: EKF85455

78. atp_c + h2o_c + cbl2_e → adp_c + h_c + pi_c + cbl2_c
   ATP [cytosol] + H2O [cytosol] + Cob II alamin C62H88CoN13O14P [extracellular space] → H+ [cytosol] + Cob II alamin C62H88CoN13O14P [cytosol] + Phosphate [cytosol] + ADP [cytosol]

79. atp_c + h2o_c + hco3_e → adp_c + h_c + hco3_c + pi_c
   ATP [cytosol] + H2O [cytosol] + Bicarbonate [extracellular space] → H+ [cytosol] + Phosphate [cytosol] + ADP [cytosol] + Bicarbonate [cytosol]

80. atp_c + h2o_c + xsiderophore_e → adp_c + fe2_c + h_c + pi_c + xsiderophore_c
   ATP [cytosol] + H2O [cytosol] + Xenosiderophore [extracellular space] → H+ [cytosol] + Phosphate [cytosol] + ADP [cytosol] + Fe2+ [cytosol] + Xenosiderophore [cytosol]

81. atp_c + h2o_c + istfrnB_e → adp_c + fe2_c + h_c + pi_c + stfrnB_c
   Iron bound extracellular staphyloferrin B [extracellular space] + ATP [cytosol] + H2O [cytosol] → H+ [cytosol] + Staphyloferrin B [cytosol] + Phosphate [cytosol] + ADP [cytosol] + Fe2+ [cytosol]

82. atp_c + h2o_c + malthx_e → adp_c + h_c + malthx_c + pi_c
   Maltohexaose [extracellular space] + ATP [cytosol] + H2O [cytosol] → H+ [cytosol] + Maltohexaose [cytosol] + Phosphate [cytosol] + ADP [cytosol]

83. atp_c + h2o_c + tsul_e → adp_c + h_c + pi_c + tsul_c, EC 3.6.3.25
   ATP [cytosol] + Thiosulfate [extracellular space] + H2O [cytosol] → H+ [cytosol] + Thiosulfate [cytosol] + Phosphate [cytosol] + ADP [cytosol]
   Genes: (EKF87116 and EKF87119) or EKF84705

84. atp_c + h2o_c + 2.0 cit_e + fe3_e → adp_c + 2.0 cit_c + fe3_c + h_c + pi_c
   Iron (Fe3+) [extracellular space] + 2 Citrate [extracellular space] + ATP [cytosol] + H2O [cytosol] → 2 Citrate [cytosol] + H+ [cytosol] + Phosphate [cytosol] + ADP [cytosol] + Iron (Fe3+) [cytosol]
   Genes: EKF86444 and EKF87101 and EKF87102

85. atp_c + h2o_c + hexs_e → adp_c + h_c + pi_c + hexs_c
   ATP [cytosol] + H2O [cytosol] + Hexanesulfonate [extracellular space] → H+ [cytosol] + Hexanesulfonate [cytosol] + Phosphate [cytosol] + ADP [cytosol]

86. atp_c + h2o_c + arsbet_e → adp_c + h_c + pi_c + arsbet_c
   ARSENOBETAINE [extracellular space] + ATP [cytosol] + H2O [cytosol] → H+ [cytosol] + ARSENOBETAINE [cytosol] + Phosphate [cytosol] + ADP [cytosol]
   Genes: EKF86988 or EKF86079

87. atp_c + h2o_c + met__D_e → adp_c + h_c + met__D_c + pi_c
   ATP [cytosol] + H2O [cytosol] + D-Methionine [extracellular space] → H+ [cytosol] + D-Methionine [cytosol] + Phosphate [cytosol] + ADP [cytosol]

88. atp_c + h2o_c + crn_e → adp_c + crn_c + h_c + pi_c
   ATP [cytosol] + L-Carnitine [extracellular space] + H2O [cytosol] → H+ [cytosol] + L-Carnitine [cytosol] + Phosphate [cytosol] + ADP [cytosol]

89. atp_c + h2o_c + btbet_e → adp_c + h_c + pi_c + btbet_c
   ATP [cytosol] + H2O [cytosol] + Butyro-betaine [extracellular space] → H+ [cytosol] + Phosphate [cytosol] + ADP [cytosol] + Butyro-betaine [cytosol]
   Genes: EKF86988 or EKF86079

90. atp_c + h2o_c + ser__L_p → adp_c + h_c + pi_c + ser__L_c
   ATP [cytosol] + L-Serine [periplasm] + H2O [cytosol] → H+ [cytosol] + L-Serine [cytosol] + Phosphate [cytosol] + ADP [cytosol]

91. h_e + mal__L_e ⇌ h_c + mal__L_c
   H+ [extracellular space] + L-Malate [extracellular space] ⇌ L-Malate [cytosol] + H+ [cytosol]
   Genes: EKF86199

92. h_e + ura_e → h_c + ura_c
   H+ [extracellular space] + Uracil [extracellular space] → H+ [cytosol] + Uracil [cytosol]
   Genes: EKF86174

93. atp_c + h2o_c + glc__D_e → adp_c + glc__D_c + h_c + pi_c, EC 3.6.3.17
   D-Glucose [extracellular space] + ATP [cytosol] + H2O [cytosol] → D-Glucose [cytosol] + H+ [cytosol] + Phosphate [cytosol] + ADP [cytosol]

94. atp_c + h2o_c + gln__L_e → adp_c + gln__L_c + h_c + pi_c, EC 3.6.3.21
   ATP [cytosol] + H2O [cytosol] + L-Glutamine [extracellular space] → H+ [cytosol] + L-Glutamine [cytosol] + Phosphate [cytosol] + ADP [cytosol]
   Genes: EKF85783 or EKF87038 or EKF86576 or EKF85256 or EKF84893 or EKF86726 or EKF86731 or EKF85382 or EKF85716 or EKF86240 or EKF85831 or EKF86444 or EKF87101 or EKF85470

95. atp_c + h2o_c + malttr_e → adp_c + h_c + malttr_c + pi_c, EC 3.6.3
   ATP [cytosol] + H2O [cytosol] + Maltotriose [extracellular space] → H+ [cytosol] + Phosphate [cytosol] + ADP [cytosol] + Maltotriose [cytosol]

96. atp_c + h2o_c + istnt_e → adp_c + h_c + pi_c + istnt_c
   Isethionate [extracellular space] + ATP [cytosol] + H2O [cytosol] → H+ [cytosol] + Isethionate [cytosol] + Phosphate [cytosol] + ADP [cytosol]

97. atp_c + h2o_c + gly_p → adp_c + gly_c + h_c + pi_c
   ATP [cytosol] + H2O [cytosol] + Glycine [periplasm] → H+ [cytosol] + Phosphate [cytosol] + Glycine [cytosol] + ADP [cytosol]

98. atp_c + h2o_c + fe3dcit_e → adp_c + 2.0 cit_c + fe3_c + h_c + pi_c
   ATP [cytosol] + H2O [cytosol] + Fe(III)dicitrate [extracellular space] → 2 Citrate [cytosol] + H+ [cytosol] + Phosphate [cytosol] + ADP [cytosol] + Iron (Fe3+) [cytosol]

99. atp_c + h2o_c + metox_e → adp_c + h_c + pi_c + metox_c
   L Methionine S oxide [extracellular space] + ATP [cytosol] + H2O [cytosol] → H+ [cytosol] + Phosphate [cytosol] + L Methionine S oxide [cytosol] + ADP [cytosol]

100. atp_c + h2o_c + spmd_e → adp_c + h_c + pi_c + spmd_c, EC 3.6.3.31
   ATP [cytosol] + H2O [cytosol] + Spermidine [extracellular space] → H+ [cytosol] + Phosphate [cytosol] + ADP [cytosol] + Spermidine [cytosol]
   Genes: EKF87116

101. atp_c + h2o_c + mso3_e → adp_c + h_c + mso3_c + pi_c
   Methanesulfonate [extracellular space] + ATP [cytosol] + H2O [cytosol] → Methanesulfonate [cytosol] + H+ [cytosol] + Phosphate [cytosol] + ADP [cytosol]

102. atp_c + h2o_c + eths_e → adp_c + h_c + pi_c + eths_c
   Ethanesulfonate [extracellular space] + ATP [cytosol] + H2O [cytosol] → H+ [cytosol] + Ethanesulfonate [cytosol] + Phosphate [cytosol] + ADP [cytosol]

103. atp_c + h2o_c + thm_e → adp_c + h_c + pi_c + thm_c
   Thiamin [extracellular space] + ATP [cytosol] + H2O [cytosol] → H+ [cytosol] + Thiamin [cytosol] + Phosphate [cytosol] + ADP [cytosol]

104. atp_c + h2o_c + feche_e → adp_c + h_c + pi_c + feche_c
   ATP [cytosol] + H2O [cytosol] + Iron chelate [extracellular space] → H+ [cytosol] + Phosphate [cytosol] + ADP [cytosol] + Iron chelate [cytosol]

105. 5.0 h_c + nadph_c + pq_y → nadp_c + 4.0 h_p + pqh2_y
   5 H+ [cytosol] + NADPH [cytosol] + Plastoquinone [cytochrome complex] → NADP+ [cytosol] + Plastoquinol [cytochrome complex] + 4 H+ [periplasm]

106. atp_c + h2o_c + malt_e → adp_c + h_c + malt_c + pi_c, EC 3.6.3.19
   Maltose [extracellular space] + ATP [cytosol] + H2O [cytosol] → H+ [cytosol] + Maltose [cytosol] + Phosphate [cytosol] + ADP [cytosol]
   Genes: EKF87116

107. atp_c + h2o_c + met__L_e → adp_c + h_c + met__L_c + pi_c
   L-Methionine [extracellular space] + ATP [cytosol] + H2O [cytosol] → H+ [cytosol] + Phosphate [cytosol] + L-Methionine [cytosol] + ADP [cytosol]
   Genes: EKF85783 or EKF87038 or EKF86576 or EKF85256 or EKF84893 or EKF86726 or EKF86731 or EKF85382 or EKF85716 or EKF86240 or EKF85831 or EKF86444 or EKF87101 or EKF85470

108. atp_c + h2o_c + metox__R_e → adp_c + h_c + pi_c + metox__R_c
   ATP [cytosol] + H2O [cytosol] + L methionine R oxide [extracellular space] → H+ [cytosol] + L methionine R oxide [cytosol] + Phosphate [cytosol] + ADP [cytosol]

109. ppdima_c → ppdima_e
   Phenol phthiocerol dimycocerosate (Mtb) [cytosol] → Phenol phthiocerol dimycocerosate (Mtb) [extracellular space]

110. mal__L_e + na1_e → mal__L_c + na1_c
   Sodium [extracellular space] + L-Malate [extracellular space] → L-Malate [cytosol] + Sodium [cytosol]
   Genes: EKF86199 or EKF86197

111. atp_c + h2o_c + gbbtn_e → adp_c + gbbtn_c + h_c + pi_c
   ATP [cytosol] + Gamma-butyrobetaine [extracellular space] + H2O [cytosol] → H+ [cytosol] + Phosphate [cytosol] + ADP [cytosol] + Gamma-butyrobetaine [cytosol]

112. atp_c + h2o_c + lipaA_c → adp_c + h_c + pi_c + lipaA_p
   ATP [cytosol] + H2O [cytosol] + KDO 2 lipid A [cytosol] → H+ [cytosol] + KDO 2 lipid A [periplasm] + Phosphate [cytosol] + ADP [cytosol]
   Genes: EKF86351

113. atp_c + h2o_c + glucan4_e → adp_c + h_c + pi_c + glucan4_c
   ATP [cytosol] + H2O [cytosol] + Beta-1,3/1,4-glucan (Barley, n=4, Glc beta1->3,4 Glc) [extracellular space] → Beta-1,3/1,4-glucan (Barley, n=4, Glc beta1->3,4 Glc) [cytosol] + H+ [cytosol] + Phosphate [cytosol] + ADP [cytosol]

114. atp_c + h2o_c + mobd_e → adp_c + h_c + mobd_c + pi_c, EC 3.6.3.29
   ATP [cytosol] + Molybdate [extracellular space] + H2O [cytosol] → H+ [cytosol] + Phosphate [cytosol] + ADP [cytosol] + Molybdate [cytosol]
   Genes: EKF87117

115. h_e + so4_e → h_c + so4_c
   H+ [extracellular space] + Sulfate [extracellular space] → H+ [cytosol] + Sulfate [cytosol]
   Genes: EKF84705 or EKF86066

116. cd2_c + h_e + k_e → h_c + k_c + cd2_e
   H+ [extracellular space] + Potassium [extracellular space] + Cadmium [cytosol] → H+ [cytosol] + Potassium [cytosol] + Cadmium [extracellular space]
   Genes: EKF84740

117. atp_c + h2o_c + cd2_e → adp_c + cd2_c + h_c + pi_c, EC 3.6.3.46
   ATP [cytosol] + Cadmium [extracellular space] + H2O [cytosol] → H+ [cytosol] + Phosphate [cytosol] + ADP [cytosol] + Cadmium [cytosol]
   Genes: EKF84955

118. atp_c + cd2_c + h2o_c → adp_c + h_c + pi_c + cd2_e, EC 3.6.3.3, 3.6.3.46
   ATP [cytosol] + H2O [cytosol] + Cadmium [cytosol] → H+ [cytosol] + Cadmium [extracellular space] + Phosphate [cytosol] + ADP [cytosol]
   Genes: EKF86227 or EKF87045 or EKF84955 or EKF86225

119. k_e ⇌ k_c
   Potassium [extracellular space] ⇌ Potassium [cytosol]
   Genes: EKF86216 and EKF85146

120. k_c + nh4_e → nh4_c + k_e
   Potassium [cytosol] + Ammonium [extracellular space] → Ammonium [cytosol] + Potassium [extracellular space]
   Genes: EKF85447 or EKF85445

121. zn2_c + h_e + k_e → h_c + k_c + zn2_e
   H+ [extracellular space] + Zinc [cytosol] + Potassium [extracellular space] → H+ [cytosol] + Potassium [cytosol] + Zinc [extracellular space]
   Genes: EKF84740

122. atp_c + h2o_c + zn2_e → adp_c + h_c + pi_c + zn2_c, EC 3.6.3.5
   Zinc [extracellular space] + ATP [cytosol] + H2O [cytosol] → H+ [cytosol] + Zinc [cytosol] + Phosphate [cytosol] + ADP [cytosol]
   Genes: EKF86240 and EKF86445 and EKF86443 and EKF86444 and EKF87101

123. atp_c + h2o_c + na1_c + k_e → adp_c + h_c + k_c + pi_c + na1_e, EC 3.6.3.9
   ATP [cytosol] + Potassium [extracellular space] + Sodium [cytosol] + H2O [cytosol] → H+ [cytosol] + Potassium [cytosol] + Sodium [extracellular space] + Phosphate [cytosol] + ADP [cytosol]
   Genes: EKF85162 or EKF87018 or EKF86051

124. atp_c + h2o_c + cobalt2_e → adp_c + cobalt2_c + h_c + pi_c
   ATP [cytosol] + Co2+ [extracellular space] + H2O [cytosol] → H+ [cytosol] + Co2+ [cytosol] + Phosphate [cytosol] + ADP [cytosol]

125. cobalt2_c ⇌ cobalt2_e
   Co2+ [cytosol] ⇌ Co2+ [extracellular space]
   Genes: EKF84740

126. no2_c + h_e → h_c + no2_e
   H+ [extracellular space] + Nitrite [cytosol] → H+ [cytosol] + Nitrite [extracellular space]
   Genes: EKF87066

127. h_e + no2_e ⇌ h_c + no2_c
   H+ [extracellular space] + Nitrite [extracellular space] ⇌ H+ [cytosol] + Nitrite [cytosol]
   Genes: EKF87066

128. atp_c + h2o_c + rib__D_c → adp_c + h_c + pi_c + rib__D_e
   ATP [cytosol] + H2O [cytosol] + D-Ribose [cytosol] → H+ [cytosol] + D-Ribose [extracellular space] + Phosphate [cytosol] + ADP [cytosol]

129. atp_c + h2o_c + rib__D_e → adp_c + h_c + pi_c + rib__D_c, EC 3.6.3.17
   D-Ribose [extracellular space] + ATP [cytosol] + H2O [cytosol] → H+ [cytosol] + Phosphate [cytosol] + ADP [cytosol] + D-Ribose [cytosol]

130. atp_c + h2o_c + actn__R_c → adp_c + h_c + pi_c + actn__R_e
   R Acetoin [cytosol] + ATP [cytosol] + H2O [cytosol] → H+ [cytosol] + R Acetoin [extracellular space] + Phosphate [cytosol] + ADP [cytosol]

131. atp_c + h2o_c + actn__R_e → adp_c + h_c + pi_c + actn__R_c
   ATP [cytosol] + R Acetoin [extracellular space] + H2O [cytosol] → H+ [cytosol] + R Acetoin [cytosol] + Phosphate [cytosol] + ADP [cytosol]
   Genes: EKF85783 or EKF86731 or EKF85716 or EKF86240 or EKF87038 or EKF86576 or EKF86726 or EKF85470

132. atp_c + cu2_c + h2o_c → adp_c + h_c + pi_c + cu2_e, EC 3.6.3.4
   ATP [cytosol] + Copper [cytosol] + H2O [cytosol] → Copper [extracellular space] + H+ [cytosol] + Phosphate [cytosol] + ADP [cytosol]
   Genes: EKF86227 or EKF87045 or EKF86225

133. atp_c + h2o_c + cu2_e → adp_c + cu2_c + h_c + pi_c, EC 3.6.3.4
   Copper [extracellular space] + ATP [cytosol] + H2O [cytosol] → H+ [cytosol] + Copper [cytosol] + Phosphate [cytosol] + ADP [cytosol]
   Genes: EKF86994 or EKF87045 or EKF86225

134. atp_c + cu2_c + h2o_c → adp_c + h_c + pi_c + cu2_u, EC 3.6.3.4
   ATP [cytosol] + Copper [cytosol] + H2O [cytosol] → Copper [thylakoid] + H+ [cytosol] + Phosphate [cytosol] + ADP [cytosol]
   Genes: EKF86227 or EKF87045 or EKF86225